Ubiquinone and other terpenoid-quinone biosynthesis in Actinomyces graevenitzii
Subsystem of 55565.562 (emmamglass/ProbioticsAndWomensHealth), a genome-scale metabolic model of Actinomyces graevenitzii. It holds 20 reactions and 13 genes.
The model file names no subsystems; reactions are grouped by the subsystem or pathway that their identifiers have in BiGG, VMH, KEGG or MetaCyc, so a group may be only a fragment of its pathway.
Identifiers like air:NCTC12972_00130 are KEGG genes, often of other species, which seem to stand in for this genome's matching genes.

reaction | equation | compartment | EC | gene rule | PMID
(1R,6R)-6-hydroxy-2-succinylcyclohexa-2,4-diene-1-carboxylate hydrolyase (2-succinylbenzoate-forming) | SHCHC => Succinylbenzoate + H2O | cytosol | 4.2.1.113 | air:NCTC12972_00130 | -
O-Succinylbenzoate:CoA ligase (AMP-forming) | Succinylbenzoate + ATP + CoA => Succinylbenzoyl-CoA + PPi + AMP + H+ | cytosol | 6.2.1.26 | actp:B6G06_08100 | -
Naphthoate Synthase | Succinylbenzoyl-CoA + H+ <=> H2O + 1,4-Dihydroxy-2-naphthoyl-CoA | cytosol | 4.1.3.36 | actz:CWT12_03095 | -
1,4-dihydroxy-2-naphthoyl-CoA hydrolase | 1,4-Dihydroxy-2-naphthoyl-CoA + H2O => CoA + H+ + 1-4-Dihydroxy-2-naphthoate | cytosol | 3.1.2.28 | asla:NCTC11923_01782 | -
rxn04673 | 1-4-Dihydroxy-2-naphthoate + Phytyl diphosphate => Demethylphylloquinone + CO2 + PPi + 2 H+ | cytosol | 2.5.1.- | acq:AM609_10625 | -
rxn04674 | S-Adenosyl-L-methionine + Demethylphylloquinone => Vitamin K1 + S-Adenosyl-homocysteine + H+ | cytosol | 2.1.1.163 | avc:NCTC10951_01595 | -
R05614 | 2-Octaprenyl-3-methyl-5-hydroxy-6-methoxy-1,4-benzoquinone + S-Adenosyl-L-methionine <=> Ubiquinone-8 + S-Adenosyl-homocysteine + 3 H+ | cytosol | 2.1.1.64 | adi:B5T_02982 or php:PhaeoP97_02489 | -
S-Adenosyl-L-Methionine:3-(All-Trans-Octaprenyl)Benzene-1,2-Diol 2-O-Methyltransferase | 2-Octaprenyl-6-hydroxyphenol + S-Adenosyl-L-methionine <=> 2-Octaprenyl-6-methoxyphenol + S-Adenosyl-homocysteine + H+ | cytosol | 2.1.1.222 | adi:B5T_02982 or php:PhaeoP97_02489 | -
S-Adenosyl-L-Methionine:3-Polyprenylcatechol 1-O-Methyltransferase; | 3-Polyprenylcatechol + S-Adenosyl-L-methionine <=> 2-Polyprenyl-6-methoxyphenol + S-Adenosyl-homocysteine + H+ | cytosol | 2.1.1.-, 2.1.1.222 | adi:B5T_02982 or php:PhaeoP97_02489 | -
R08781 | 2-Polyprenyl-3-methyl-5-hydroxy-6-methoxy-1,4-benzoquinone + S-Adenosyl-L-methionine <=> S-Adenosyl-homocysteine + Q | cytosol | 2.1.1.114, 2.1.1.64 | adi:B5T_02982 or php:PhaeoP97_02489 | -
R08774 | 2-Polyprenyl-6-methoxy-1,4-benzoquinone + S-Adenosyl-L-methionine <=> 2-Polyprenyl-3-methyl-6-methoxy-1,4-benzoquinone + S-Adenosyl-homocysteine + H+ | cytosol | 2.1.1.201 | avc:NCTC10951_01595 | -
S-Adenosyl-L-Methione:Demethylmenaquinone Methyltransferase | S-Adenosyl-L-methionine + 2dmmq7 <=> S-Adenosyl-homocysteine + H+ + mql7 | cytosol | 2.1.1.163 | avc:NCTC10951_01595 | -
S-adenosyl-L-methione:demethylmenaquinol methyltransferase | Demethylmenaquinol + S-Adenosyl-L-methionine <=> S-Adenosyl-homocysteine + H+ + Menaquinol | cytosol | 2.1.1.163 | avc:NCTC10951_01595 | -
Nadh:Menaquinone Oxidoreductase | mql7 + NADH + H+ <=> Menaquinol + NAD | cytosol | 1.6.5.2 | dat:HRM2_16600 | -
Tyrosine Transaminase | L-Tyrosine + 2-Oxoglutarate <=> p-hydroxyphenylpyruvate + L-Glutamate | cytosol | 2.6.1.1, 2.6.1.5, 2.6.1.57 | acto:C3V41_07145 | -
RXN-2562 | delta-Tocopherol + S-Adenosyl-L-methionine => beta-Tocopherol + S-Adenosyl-homocysteine + H+ | cytosol | 2.1.1.95 | rut:FIU92_06015 | -
S-adenosyl-L-methionine:gamma-tocopherol 5-O-methyltransferase | gamma-Tocopherol + S-Adenosyl-L-methionine => Vitamin E + S-Adenosyl-homocysteine + H+ | cytosol | 2.1.1.95 | rut:FIU92_06015 | -
Menf | Chorismate <=> Isochorismate | cytosol | 5.4.4.2, 5.4.99.6 | aos:AXE84_07400 | -
Sephchc Synthase | Isochorismate + 2-Oxoglutarate + H+ => 2-Succinyl-5-enolpyruvyl-6-hydroxy-3-cyclohexene-1-carboxylate + CO2 | cytosol | 2.2.1.9 | aos:AXE84_07390 | -
rxn03397_c | 2-Octaprenyl-6-methoxy-1,4-benzoquinone + S-Adenosyl-L-methionine => 2-Octaprenyl-3-methyl-6-methoxy-1,4-benzoquinone + S-Adenosyl-homocysteine + H+ | cytosol | 2.1.1.201 | avc:NCTC10951_01595 | -